Glycerophospholipid metabolism in Shewanella frigidimarina NCIMB 400
Subsystem of Shewanella frigidimarina NCIMB 400 (ModelSEED/ProjectNotebooks), a genome-scale metabolic model of Shewanella frigidimarina NCIMB 400. It holds 5 reactions and 4 genes.
The model file names no subsystems; reactions are grouped by the subsystem or pathway that their identifiers have in BiGG, VMH, KEGG or MetaCyc, so a group may be only a fragment of its pathway.

reaction | equation | compartment | EC | gene rule | PMID
rxn00758: sn-Glycero-3-phosphocholine glycerophosphohydrolase | H2O + Glycerophosphocholine <-> Glycerol-3-phosphate + Choline | cytosol | 3.1.4.2, 3.1.4.46 | peg_3397 or peg_3190 | -
rxn01073: sn-Glycero-3-phosphoethanolamine glycerophosphohydrolase | H2O + Glycerophosphoethanolamine <-> Aminoethanol + Glycerol-3-phosphate | cytosol | 3.1.4.2, 3.1.4.46 | peg_3397 or peg_3190 | -
rxn00612: sn-Glycerol-3-phosphate:NADP+ 2-oxidoreductase | NADP + Glycerol-3-phosphate <-> Glycerone-phosphate + NADPH + H+ | cytosol | 1.1.1.94 | peg_3829 | -
rxn00611: sn-Glycerol-3-phosphate:NAD+ 2-oxidoreductase | NAD + Glycerol-3-phosphate <-> Glycerone-phosphate + NADH + H+ | cytosol | 1.1.1.8, 1.1.1.94 | peg_3829 | -
rxn00621: CTP:sn-glycerol-3-phosphate cytidylyltransferase | CTP + Glycerol-3-phosphate <-> CDPglycerol + PPi | cytosol | 2.7.7.39 | peg_3748 | -

Genes: peg_3397, peg_3190, peg_3829, peg_3748